iCN718 strain model 470.3352: Propanoate metabolism
Organism: Acinetobacter baumannii strain 470.3352
10 reactions and 23 genes.

- 3-Hydroxypropionyl-CoA ⇌ H2O + Propenoyl-CoA in the cytosol. 3-Hydroxypropionyl-CoA hydro-lyase (EC 4.2.1.116, 4.2.1.17), encoded by ABAYE0482 or ABAYE0915 or ABAYE2065 or ABAYE2290 or ABAYE2304 or ABAYE2311 or ABAYE2369 or ABAYE2370 or ABAYE2852 or ABAYE3186 or ABAYE3763 or ABAYE3764 or ABAYE3470.
- Flavin adenine dinucleotide oxidized + Propanoyl-CoA ⇌ Flavin adenine dinucleotide reduced + Propenoyl-CoA in the cytosol. PPDH, encoded by ABAYE1296 or ABAYE3768.
- 2-Oxobutanoate + Coenzyme A ⇌ Formate + 2 Propanoyl-CoA in the cytosol. FACT, no gene assigned.
- Phosphate + Propanoyl-CoA ⇌ Coenzyme A + Propanoyl phosphate in the cytosol. Phosphate acetyltransferase (EC 2.3.1.222, 2.3.1.8), encoded by ABAYE1138 or ABAYE3283.
- ADP C10H12N5O10P2 + Propanoyl phosphate ⇌ ATP C10H12N5O13P3 + Propionate (n-C3:0) in the cytosol. Propionate kinase (EC 2.7.2.15), encoded by ABAYE3282.
- ATP C10H12N5O13P3 + Propionate (n-C3:0) ⇌ Propionyladenylate + Diphosphate in the cytosol. APAT_1, encoded by ABAYE0179 or ABAYE1413 or ABAYE3766.
- Coenzyme A + Propionyladenylate ⇌ AMP C10H12N5O7P + H+ + Propanoyl-CoA in the cytosol. PACPT_1, encoded by ABAYE0179 or ABAYE1413 or ABAYE3766.
- H2O + Oxaloacetate + Propanoyl-CoA → 2-Methylcitrate + Coenzyme A + H+ in the cytosol. 2-methylcitrate synthase (EC 2.3.3.5), encoded by ABAYE3792.
- ATP C10H12N5O13P3 + Bicarbonate + Propanoyl-CoA ⇌ ADP C10H12N5O10P2 + H+ + (S)-Methylmalonyl-CoA + Phosphate in the cytosol. Propionyl-CoA carboxylase (EC 6.4.1.3), encoded by ABAYE0480.
- Coenzyme A + (S)-Methylmalonate semialdehyde + Nicotinamide adenine dinucleotide → CO2 + Nicotinamide adenine dinucleotide - reduced + Propanoyl-CoA in the cytosol. (S)-Methylmalonate semialdehyde:NAD+ oxidoreductase (CoA-propanoylating) (EC 1.2.1.27), encoded by ABAYE1296 or ABAYE3768.